One subsystem of AGORA2 Escherichia coli TW10598, a genome-scale metabolic model of Escherichia coli TW10598, version 2.01: 1143 reactions (part 6 of 6).

reaction | equation | compartment | EC | gene rule | PMID
SCH 488128 diffusion extracellular to periplasm | SCH 488128 [extracellular space] ⇌ SCH 488128 [periplasm] | several | - | - | -
Glucuronate transport in via proton symport SCH 488128, periplasmatic | proton [periplasm] + SCH 488128 [periplasm] → proton [cytosol] + SCH 488128 [cytosol] | several | - | - | -
SCH 57871 Glucuronide diffusion extracellular to periplasm | SCH 57871 Glucuronide [extracellular space] ⇌ SCH 57871 Glucuronide [periplasm] | several | - | - | -
Glucuronate transport in via proton symport SCH 57871 Glucuronide, periplasmatic | proton [periplasm] + SCH 57871 Glucuronide [periplasm] → proton [cytosol] + SCH 57871 Glucuronide [cytosol] | several | - | - | -
beta-glucuronidase reaction product export SCH 57871, periplasmatic | SCH 57871 [cytosol] → SCH 57871 [periplasm] | several | - | - | -
SCH 57871 diffusion extracellular to periplasm | SCH 57871 [extracellular space] ⇌ SCH 57871 [periplasm] | several | - | - | -
selenite diffusion extracellular to periplasm | selenite [extracellular space] ⇌ selenite [periplasm] | several | - | - | -
selenate diffusion extracellular to periplasm | selenate [extracellular space] ⇌ selenate [periplasm] | several | - | - | -
D-serine diffusion extracellular to periplasm | D-serine [extracellular space] ⇌ D-serine [periplasm] | several | - | - | -
d_Serine transport via proton symport, periplasmatic | proton [periplasm] + D-serine [periplasm] ⇌ proton [cytosol] + D-serine [cytosol] | several | - | - | -
L-serine diffusion extracellular to periplasm | L-serine [extracellular space] ⇌ L-serine [periplasm] | several | - | - | -
Major Facilitator (Mfs) Tcdb:2.A.18.8.1, periplasmatic | proton [periplasm] + L-serine [periplasm] → proton [cytosol] + L-serine [cytosol] | several | - | - | -
Major Facilitator (Mfs) Tcdb:2.A.1.44.1, periplasmatic | L-serine [periplasm] ⇌ L-serine [cytosol] | several | - | - | -
Nw 1689 Acyl Glucuronide diffusion extracellular to periplasm | Nw 1689 Acyl Glucuronide [extracellular space] ⇌ Nw 1689 Acyl Glucuronide [periplasm] | several | - | - | -
Glucuronate transport in via proton symport Nw 1689 Acyl Glucuronide, periplasmatic | proton [periplasm] + Nw 1689 Acyl Glucuronide [periplasm] → proton [cytosol] + Nw 1689 Acyl Glucuronide [cytosol] | several | - | - | -
beta-glucuronidase reaction product export Nw 1689 (N-Dealkylated Safinamide), periplasmatic | Nw 1689 (N-Dealkylated Safinamide) [cytosol] → Nw 1689 (N-Dealkylated Safinamide) [periplasm] | several | - | - | -
Nw 1689 (N-Dealkylated Safinamide) diffusion extracellular to periplasm | Nw 1689 (N-Dealkylated Safinamide) [extracellular space] ⇌ Nw 1689 (N-Dealkylated Safinamide) [periplasm] | several | - | - | -
Sulfathiazole Glucuronide diffusion extracellular to periplasm | Sulfathiazole Glucuronide [extracellular space] ⇌ Sulfathiazole Glucuronide [periplasm] | several | - | - | -
Glucuronate transport in via proton symport Sulfathiazole Glucuronide, periplasmatic | proton [periplasm] + Sulfathiazole Glucuronide [periplasm] → proton [cytosol] + Sulfathiazole Glucuronide [cytosol] | several | - | - | -
beta-glucuronidase reaction product export Sulfathiazole, periplasmatic | Sulfathiazole [cytosol] → Sulfathiazole [periplasm] | several | - | - | -
Sulfathiazole diffusion extracellular to periplasm | Sulfathiazole [extracellular space] ⇌ Sulfathiazole [periplasm] | several | - | - | -
Siroheme diffusion extracellular to periplasm | Siroheme [extracellular space] ⇌ Siroheme [periplasm] | several | - | - | -
Siroheme transport via ABC system, periplasmatic | ATP [cytosol] + Water [cytosol] + Siroheme [periplasm] → ADP [cytosol] + proton [cytosol] + hydrogenphosphate [cytosol] + Siroheme [cytosol] | several | - | - | -
simvastatin-acyl-glucuronide diffusion extracellular to periplasm | simvastatin-acyl-glucuronide [extracellular space] ⇌ simvastatin-acyl-glucuronide [periplasm] | several | - | - | -
Glucuronate transport in via proton symport simvastatin-acyl-glucuronide, periplasmatic | proton [periplasm] + simvastatin-acyl-glucuronide [periplasm] → proton [cytosol] + simvastatin-acyl-glucuronide [cytosol] | several | - | - | -
2-Sulfamoylacetylphenol Glucuronide diffusion extracellular to periplasm | 2-Sulfamoylacetylphenol Glucuronide [extracellular space] ⇌ 2-Sulfamoylacetylphenol Glucuronide [periplasm] | several | - | - | -
Glucuronate transport in via proton symport 2-Sulfamoylacetylphenol Glucuronide, periplasmatic | proton [periplasm] + 2-Sulfamoylacetylphenol Glucuronide [periplasm] → proton [cytosol] + 2-Sulfamoylacetylphenol Glucuronide [cytosol] | several | - | - | -
beta-glucuronidase reaction product export 2-Sulfamoylacetylphenol, periplasmatic | 2-Sulfamoylacetylphenol [cytosol] → 2-Sulfamoylacetylphenol [periplasm] | several | - | - | -
2-Sulfamoylacetylphenol diffusion extracellular to periplasm | 2-Sulfamoylacetylphenol [extracellular space] ⇌ 2-Sulfamoylacetylphenol [periplasm] | several | - | - | -
beta-glucuronidase reaction product export simvastatin dihydroxy acid form, periplasmatic | simvastatin dihydroxy acid form [cytosol] → simvastatin dihydroxy acid form [periplasm] | several | - | - | -
simvastatin dihydroxy acid form diffusion extracellular to periplasm | simvastatin dihydroxy acid form [extracellular space] ⇌ simvastatin dihydroxy acid form [periplasm] | several | - | - | -
SN38 glucuronide diffusion extracellular to periplasm | SN38 glucuronide [extracellular space] ⇌ SN38 glucuronide [periplasm] | several | - | - | -
Glucuronate transport in via proton symport SN38 glucuronide, periplasmatic | proton [periplasm] + SN38 glucuronide [periplasm] → proton [cytosol] + SN38 glucuronide [cytosol] | several | - | - | -
beta-glucuronidase reaction product export SN-38 (active metabolite of irinotecan), periplasmatic | SN-38 [cytosol] → SN-38 [periplasm] | several | - | - | -
SN-38 diffusion extracellular to periplasm | SN-38 [extracellular space] ⇌ SN-38 [periplasm] | several | - | - | -
sulfate diffusion extracellular to periplasm | sulfate [extracellular space] ⇌ sulfate [periplasm] | several | - | - | -
sulfate transport in via proton symport, periplasmatic | proton [periplasm] + sulfate [periplasm] ⇌ proton [cytosol] + sulfate [cytosol] | several | - | - | -
sulfate transport via ABC system, periplasmatic | ATP [cytosol] + Water [cytosol] + sulfate [periplasm] → ADP [cytosol] + proton [cytosol] + hydrogenphosphate [cytosol] + sulfate [cytosol] | several | 3.6.3.25 | - | -
Spermidine diffusion extracellular to periplasm | Spermidine [extracellular space] ⇌ Spermidine [periplasm] | several | - | - | -
spermidine transport via ABC system, periplasmatic | ATP [cytosol] + Water [cytosol] + Spermidine [periplasm] → ADP [cytosol] + proton [cytosol] + hydrogenphosphate [cytosol] + Spermidine [cytosol] | several | 3.6.3.31 | - | -
Sulfinpyrazone Glucuronide diffusion extracellular to periplasm | Sulfinpyrazone Glucuronide [extracellular space] ⇌ Sulfinpyrazone Glucuronide [periplasm] | several | - | - | -
Glucuronate transport in via proton symport Sulfinpyrazone Glucuronide, periplasmatic | proton [periplasm] + Sulfinpyrazone Glucuronide [periplasm] → proton [cytosol] + Sulfinpyrazone Glucuronide [cytosol] | several | - | - | -
Sulfinpyrazone Sulfone Glucuronide diffusion extracellular to periplasm | Sulfinpyrazone Sulfone Glucuronide [extracellular space] ⇌ Sulfinpyrazone Sulfone Glucuronide [periplasm] | several | - | - | -
Glucuronate transport in via proton symport Sulfinpyrazone Sulfone Glucuronide, periplasmatic | proton [periplasm] + Sulfinpyrazone Sulfone Glucuronide [periplasm] → proton [cytosol] + Sulfinpyrazone Sulfone Glucuronide [cytosol] | several | - | - | -
beta-glucuronidase reaction product export Sulfinpyrazone Sulfone, periplasmatic | Sulfinpyrazone Sulfone [cytosol] → Sulfinpyrazone Sulfone [periplasm] | several | - | - | -
Sulfinpyrazone Sulfone diffusion extracellular to periplasm | Sulfinpyrazone Sulfone [extracellular space] ⇌ Sulfinpyrazone Sulfone [periplasm] | several | - | - | -
beta-glucuronidase reaction product export Sulfinpyrazone, periplasmatic | Sulfinpyrazone [cytosol] → Sulfinpyrazone [periplasm] | several | - | - | -
Sulfinpyrazone diffusion extracellular to periplasm | Sulfinpyrazone [extracellular space] ⇌ Sulfinpyrazone [periplasm] | several | - | - | -
Sitagliptin M3 (Ether Glucuronide Conjugate Of A Hydroxylated Derivative) diffusion extracellular to periplasm | Sitagliptin M3 (Ether Glucuronide Conjugate Of A Hydroxylated Derivative) [extracellular space] ⇌ Sitagliptin M3 (Ether Glucuronide Conjugate Of A Hydroxylated Derivative) [periplasm] | several | - | - | -
Glucuronate transport in via proton symport Sitagliptin M3 (Ether Glucuronide Conjugate Of A Hydroxylated Derivative), periplasm... <Preview truncated at 128 characters> | proton [periplasm] + Sitagliptin M3 (Ether Glucuronide Conjugate Of A Hydroxylated Derivative) [periplasm] → proton [cytosol] + Sitagliptin M3 (Ether Glucuronide Conjugate Of A Hydroxylated Derivative) [cytosol] | several | - | - | -
Sitagliptin M4 (N-Carbomyl Glucuronide Conjugate) diffusion extracellular to periplasm | Sitagliptin M4 (N-Carbomyl Glucuronide Conjugate) [extracellular space] ⇌ Sitagliptin M4 (N-Carbomyl Glucuronide Conjugate) [periplasm] | several | - | - | -
Glucuronate transport in via proton symport Sitagliptin M4 (N-Carbomyl Glucuronide Conjugate), periplasmatic | proton [periplasm] + Sitagliptin M4 (N-Carbomyl Glucuronide Conjugate) [periplasm] → proton [cytosol] + Sitagliptin M4 (N-Carbomyl Glucuronide Conjugate) [cytosol] | several | - | - | -
beta-glucuronidase reaction product export Sitagliptin, periplasmatic | Sitagliptin [cytosol] → Sitagliptin [periplasm] | several | - | - | -
Sitagliptin diffusion extracellular to periplasm | Sitagliptin [extracellular space] ⇌ Sitagliptin [periplasm] | several | - | - | -
Sucrose diffusion extracellular to periplasm | Sucrose [extracellular space] ⇌ Sucrose [periplasm] | several | - | - | -
sucrose transport via PEP:Pyr PTS, periplasmatic | Phosphoenolpyruvate [cytosol] + Sucrose [periplasm] → Pyruvate [cytosol] + Sucrose 6-phosphate [cytosol] | several | - | - | -
sulfoacetate diffusion extracellular to periplasm | sulfoacetate [extracellular space] ⇌ sulfoacetate [periplasm] | several | - | - | -
sulfoacetate transport via ABC system, periplasmatic | ATP [cytosol] + Water [cytosol] + sulfoacetate [periplasm] → ADP [cytosol] + proton [cytosol] + hydrogenphosphate [cytosol] + sulfoacetate [cytosol] | several | - | - | -
S-4-Hydroxywarfarin Glucuronate diffusion extracellular to periplasm | S-4-Hydroxywarfarin Glucuronate [extracellular space] ⇌ S-4-Hydroxywarfarin Glucuronate [periplasm] | several | - | - | -
Glucuronate transport in via proton symport S-4-Hydroxywarfarin Glucuronate, periplasmatic | S-4-Hydroxywarfarin Glucuronate [periplasm] + proton [periplasm] → S-4-Hydroxywarfarin Glucuronate [cytosol] + proton [cytosol] | several | - | - | -
beta-glucuronidase reaction product export S-4-Hydroxywarfarin, periplasmatic | S-4-Hydroxywarfarin [cytosol] → S-4-Hydroxywarfarin [periplasm] | several | - | - | -
S-4-Hydroxywarfarin diffusion extracellular to periplasm | S-4-Hydroxywarfarin [extracellular space] ⇌ S-4-Hydroxywarfarin [periplasm] | several | - | - | -
S-6-Hydroxywarfarin Glucuronate diffusion extracellular to periplasm | S-6-Hydroxywarfarin Glucuronate [extracellular space] ⇌ S-6-Hydroxywarfarin Glucuronate [periplasm] | several | - | - | -
Glucuronate transport in via proton symport S-6-Hydroxywarfarin Glucuronate, periplasmatic | S-6-Hydroxywarfarin Glucuronate [periplasm] + proton [periplasm] → S-6-Hydroxywarfarin Glucuronate [cytosol] + proton [cytosol] | several | - | - | -
beta-glucuronidase reaction product export S-6-Hydroxywarfarin, periplasmatic | S-6-Hydroxywarfarin [cytosol] → S-6-Hydroxywarfarin [periplasm] | several | - | - | -
S-6-Hydroxywarfarin diffusion extracellular to periplasm | S-6-Hydroxywarfarin [extracellular space] ⇌ S-6-Hydroxywarfarin [periplasm] | several | - | - | -
D-Tagaturonate diffusion extracellular to periplasm | D-Tagaturonate [extracellular space] ⇌ D-Tagaturonate [periplasm] | several | - | - | -
D-Tagaturonate transport via ABC system, periplasmatic | ATP [cytosol] + Water [cytosol] + D-Tagaturonate [periplasm] → ADP [cytosol] + proton [cytosol] + hydrogenphosphate [cytosol] + D-Tagaturonate [cytosol] | several | - | - | -
N-(2-Methyl-3-Chlorophenyl)-Anthranilic Acid diffusion extracellular to periplasm | N-(2-Methyl-3-Chlorophenyl)-Anthranilic Acid [extracellular space] ⇌ N-(2-Methyl-3-Chlorophenyl)-Anthranilic Acid [periplasm] | several | - | - | -
Glucuronate transport in via proton symport N-(2-Methyl-3-Chlorophenyl)-Anthranilic Acid, periplasmatic | proton [periplasm] + N-(2-Methyl-3-Chlorophenyl)-Anthranilic Acid [periplasm] → proton [cytosol] + N-(2-Methyl-3-Chlorophenyl)-Anthranilic Acid [cytosol] | several | - | - | -
Taurine diffusion extracellular to periplasm | Taurine [extracellular space] ⇌ Taurine [periplasm] | several | - | - | -
taurine transport via ABC system, periplasmatic | ATP [cytosol] + Water [cytosol] + Taurine [periplasm] → ADP [cytosol] + proton [cytosol] + hydrogenphosphate [cytosol] + Taurine [cytosol] | several | 3.6.3.36 | - | -
Troglitazone Glucuronide diffusion extracellular to periplasm | Troglitazone Glucuronide [extracellular space] ⇌ Troglitazone Glucuronide [periplasm] | several | - | - | -
Glucuronate transport in via proton symport Troglitazone Glucuronide, periplasmatic | proton [periplasm] + Troglitazone Glucuronide [periplasm] → proton [cytosol] + Troglitazone Glucuronide [cytosol] | several | - | - | -
beta-glucuronidase reaction product export Troglitazone, periplasmatic | Troglitazone [cytosol] → Troglitazone [periplasm] | several | - | - | -
Troglitazone diffusion extracellular to periplasm | Troglitazone [extracellular space] ⇌ Troglitazone [periplasm] | several | - | - | -
Tetrahydrofolate secretion, periplasmatic | 5,6,7,8-Tetrahydrofolate [cytosol] → 5,6,7,8-Tetrahydrofolate [periplasm] | several | - | - | -
5,6,7,8-Tetrahydrofolate diffusion extracellular to periplasm | 5,6,7,8-Tetrahydrofolate [extracellular space] ⇌ 5,6,7,8-Tetrahydrofolate [periplasm] | several | - | - | -
Thiamin diffusion extracellular to periplasm | Thiamin [extracellular space] ⇌ Thiamin [periplasm] | several | - | - | -
thiamine transport via ABC system, periplasmatic | ATP [cytosol] + Water [cytosol] + Thiamin [periplasm] → ADP [cytosol] + proton [cytosol] + hydrogenphosphate [cytosol] + Thiamin [cytosol] | several | - | - | -
Thiamine export via diffusion, periplasmatic | Thiamin [cytosol] → Thiamin [periplasm] | several | - | - | -
L-threonine diffusion extracellular to periplasm | L-threonine [extracellular space] ⇌ L-threonine [periplasm] | several | - | - | -
L-threonine reversible transport via proton symport, periplasmatic | proton [periplasm] + L-threonine [periplasm] ⇌ proton [cytosol] + L-threonine [cytosol] | several | - | - | -
beta-glucuronidase reaction product export thiomethyl-sulphoxide-conjugate-acetaminophen, periplasmatic | thiomethyl-sulphoxide-conjugate-acetaminophen [cytosol] → thiomethyl-sulphoxide-conjugate-acetaminophen [periplasm] | several | - | - | -
thiomethyl-sulphoxide-conjugate-acetaminophen diffusion extracellular to periplasm | thiomethyl-sulphoxide-conjugate-acetaminophen [extracellular space] ⇌ thiomethyl-sulphoxide-conjugate-acetaminophen [periplasm] | several | - | - | -
Thymidine diffusion extracellular to periplasm | Thymidine [extracellular space] ⇌ Thymidine [periplasm] | several | - | - | -
Thymidine Transport in via Proton Symport Reversible, periplasmatic | proton [periplasm] + Thymidine [periplasm] ⇌ proton [cytosol] + Thymidine [cytosol] | several | - | - | -
Thymidine Transport in via Sodium Symport, periplasmatic | Sodium [periplasm] + Thymidine [periplasm] → Sodium [cytosol] + Thymidine [cytosol] | several | - | - | -
beta-glucuronidase reaction product export Tolfenamic Acid 1A, periplasmatic | Tolfenamic Acid 1A [cytosol] → Tolfenamic Acid 1A [periplasm] | several | - | - | -
Tolfenamic Acid 1A diffusion extracellular to periplasm | Tolfenamic Acid 1A [extracellular space] ⇌ Tolfenamic Acid 1A [periplasm] | several | - | - | -
beta-glucuronidase reaction product export Tolfenamic Acid 1B, periplasmatic | Tolfenamic Acid 1B [cytosol] → Tolfenamic Acid 1B [periplasm] | several | - | - | -
Tolfenamic Acid 1B diffusion extracellular to periplasm | Tolfenamic Acid 1B [extracellular space] ⇌ Tolfenamic Acid 1B [periplasm] | several | - | - | -
beta-glucuronidase reaction product export Tolfenamic Acid 1X, periplasmatic | Tolfenamic Acid 1X [cytosol] → Tolfenamic Acid 1X [periplasm] | several | - | - | -
Tolfenamic Acid 1X diffusion extracellular to periplasm | Tolfenamic Acid 1X [extracellular space] ⇌ Tolfenamic Acid 1X [periplasm] | several | - | - | -
beta-glucuronidase reaction product export Tolfenamic Acid 2A, periplasmatic | Tolfenamic Acid 2A [cytosol] → Tolfenamic Acid 2A [periplasm] | several | - | - | -
Tolfenamic Acid 2A diffusion extracellular to periplasm | Tolfenamic Acid 2A [extracellular space] ⇌ Tolfenamic Acid 2A [periplasm] | several | - | - | -
beta-glucuronidase reaction product export Tolfenamic Acid 2, periplasmatic | Tolfenamic Acid 2 [cytosol] → Tolfenamic Acid 2 [periplasm] | several | - | - | -
Tolfenamic Acid 2 diffusion extracellular to periplasm | Tolfenamic Acid 2 [extracellular space] ⇌ Tolfenamic Acid 2 [periplasm] | several | - | - | -
beta-glucuronidase reaction product export Tolfenamic Acid 3, periplasmatic | Tolfenamic Acid 3 [cytosol] → Tolfenamic Acid 3 [periplasm] | several | - | - | -
Tolfenamic Acid 3 diffusion extracellular to periplasm | Tolfenamic Acid 3 [extracellular space] ⇌ Tolfenamic Acid 3 [periplasm] | several | - | - | -
beta-glucuronidase reaction product export Tolfenamic Acid 4, periplasmatic | Tolfenamic Acid 4 [cytosol] → Tolfenamic Acid 4 [periplasm] | several | - | - | -
Tolfenamic Acid 4 diffusion extracellular to periplasm | Tolfenamic Acid 4 [extracellular space] ⇌ Tolfenamic Acid 4 [periplasm] | several | - | - | -
N-(2-Hydroxymethyl-3-Chlorophenyl)-Anthranilic Acid  diffusion extracellular to periplasm | N-(2-Hydroxymethyl-3-Chlorophenyl)-Anthranilic Acid [extracellular space] ⇌ N-(2-Hydroxymethyl-3-Chlorophenyl)-Anthranilic Acid [periplasm] | several | - | - | -
Glucuronate transport in via proton symport N-(2-Hydroxymethyl-3-Chlorophenyl)-Anthranilic Acid, periplasmatic | proton [periplasm] + N-(2-Hydroxymethyl-3-Chlorophenyl)-Anthranilic Acid [periplasm] → proton [cytosol] + N-(2-Hydroxymethyl-3-Chlorophenyl)-Anthranilic Acid [cytosol] | several | - | - | -
N-(2-Hydroxymethyl-3-Chloro-4-Hydroxyphenyl)-Anthranilic Acid  diffusion extracellular to periplasm | N-(2-Hydroxymethyl-3-Chloro-4-Hydroxyphenyl)-Anthranilic Acid [extracellular space] ⇌ N-(2-Hydroxymethyl-3-Chloro-4-Hydroxyphenyl)-Anthranilic Acid [periplasm] | several | - | - | -
Glucuronate transport in via proton symport N-(2-Hydroxymethyl-3-Chloro-4-Hydroxyphenyl)-Anthranilic Acid, periplasmatic | proton [periplasm] + N-(2-Hydroxymethyl-3-Chloro-4-Hydroxyphenyl)-Anthranilic Acid [periplasm] → proton [cytosol] + N-(2-Hydroxymethyl-3-Chloro-4-Hydroxyphenyl)-Anthranilic Acid [cytosol] | several | - | - | -
N-(2-Formyl-3-Chlorophenyl) Anthranilic Acid  diffusion extracellular to periplasm | N-(2-Formyl-3-Chlorophenyl) Anthranilic Acid [extracellular space] ⇌ N-(2-Formyl-3-Chlorophenyl) Anthranilic Acid [periplasm] | several | - | - | -
Glucuronate transport in via proton symport N-(2-Formyl-3-Chlorophenyl) Anthranilic Acid, periplasmatic | proton [periplasm] + N-(2-Formyl-3-Chlorophenyl) Anthranilic Acid [periplasm] → proton [cytosol] + N-(2-Formyl-3-Chlorophenyl) Anthranilic Acid [cytosol] | several | - | - | -
Tolfenamic Acid M4A diffusion extracellular to periplasm | Tolfenamic Acid M4A [extracellular space] ⇌ Tolfenamic Acid M4A [periplasm] | several | - | - | -
Glucuronate transport in via proton symport Tolfenamic Acid M4A, periplasmatic | proton [periplasm] + Tolfenamic Acid M4A [periplasm] → proton [cytosol] + Tolfenamic Acid M4A [cytosol] | several | - | - | -
N-(2-Methyl-3- Chloro-4-Hydroxyphenyl)-Anthranilic Acid  diffusion extracellular to periplasm | N-(2-Methyl-3- Chloro-4-Hydroxyphenyl)-Anthranilic Acid [extracellular space] ⇌ N-(2-Methyl-3- Chloro-4-Hydroxyphenyl)-Anthranilic Acid [periplasm] | several | - | - | -
Glucuronate transport in via proton symport N-(2-Methyl-3- Chloro-4-Hydroxyphenyl)-Anthranilic Acid, periplasmatic | proton [periplasm] + N-(2-Methyl-3- Chloro-4-Hydroxyphenyl)-Anthranilic Acid [periplasm] → proton [cytosol] + N-(2-Methyl-3- Chloro-4-Hydroxyphenyl)-Anthranilic Acid [cytosol] | several | - | - | -
Tolfenamic Acid M5A diffusion extracellular to periplasm | Tolfenamic Acid M5A [extracellular space] ⇌ Tolfenamic Acid M5A [periplasm] | several | - | - | -
Glucuronate transport in via proton symport Tolfenamic Acid M5A, periplasmatic | proton [periplasm] + Tolfenamic Acid M5A [periplasm] → proton [cytosol] + Tolfenamic Acid M5A [cytosol] | several | - | - | -
Tolfenamic Acid M5B diffusion extracellular to periplasm | Tolfenamic Acid M5B [extracellular space] ⇌ Tolfenamic Acid M5B [periplasm] | several | - | - | -
Glucuronate transport in via proton symport Tolfenamic Acid M5B, periplasmatic | proton [periplasm] + Tolfenamic Acid M5B [periplasm] → proton [cytosol] + Tolfenamic Acid M5B [cytosol] | several | - | - | -
N-(2-Methyl-3-Chloro-5-Hydroxyphenyl)-Anthranilic Acid  diffusion extracellular to periplasm | N-(2-Methyl-3-Chloro-5-Hydroxyphenyl)-Anthranilic Acid [extracellular space] ⇌ N-(2-Methyl-3-Chloro-5-Hydroxyphenyl)-Anthranilic Acid [periplasm] | several | - | - | -
Glucuronate transport in via proton symport N-(2-Methyl-3-Chloro-5-Hydroxyphenyl)-Anthranilic Acid, periplasmatic | proton [periplasm] + N-(2-Methyl-3-Chloro-5-Hydroxyphenyl)-Anthranilic Acid [periplasm] → proton [cytosol] + N-(2-Methyl-3-Chloro-5-Hydroxyphenyl)-Anthranilic Acid [cytosol] | several | - | - | -
beta-glucuronidase reaction product export N-(2-Methyl-3-Chloro-5-Hydroxyphenyl)-Anthranilic Acid, periplasmatic | N-(2-Methyl-3-Chloro-5-Hydroxyphenyl)-Anthranilic Acid [cytosol] → N-(2-Methyl-3-Chloro-5-Hydroxyphenyl)-Anthranilic Acid [periplasm] | several | - | - | -
N-(2-Carboxy-3-Chlorophenyl)-Anthranilic Acid  diffusion extracellular to periplasm | N-(2-Carboxy-3-Chlorophenyl)-Anthranilic Acid [extracellular space] ⇌ N-(2-Carboxy-3-Chlorophenyl)-Anthranilic Acid [periplasm] | several | - | - | -
Glucuronate transport in via proton symport N-(2-Carboxy-3-Chlorophenyl)-Anthranilic Acid, periplasmatic | proton [periplasm] + N-(2-Carboxy-3-Chlorophenyl)-Anthranilic Acid [periplasm] → proton [cytosol] + N-(2-Carboxy-3-Chlorophenyl)-Anthranilic Acid [cytosol] | several | - | - | -
N-(2-Methyl-3-Chloro-4-Metoxyphenyl)-Anthranilic Acid  diffusion extracellular to periplasm | N-(2-Methyl-3-Chloro-4-Metoxyphenyl)-Anthranilic Acid [extracellular space] ⇌ N-(2-Methyl-3-Chloro-4-Metoxyphenyl)-Anthranilic Acid [periplasm] | several | - | - | -
Glucuronate transport in via proton symport N-(2-Methyl-3-Chloro-4-Metoxyphenyl)-Anthranilic Acid, periplasmatic | proton [periplasm] + N-(2-Methyl-3-Chloro-4-Metoxyphenyl)-Anthranilic Acid [periplasm] → proton [cytosol] + N-(2-Methyl-3-Chloro-4-Metoxyphenyl)-Anthranilic Acid [cytosol] | several | - | - | -
beta-glucuronidase reaction product export Tolfenamic Acid, periplasmatic | Tolfenamic Acid [cytosol] → Tolfenamic Acid [periplasm] | several | - | - | -
Tolfenamic Acid diffusion extracellular to periplasm | Tolfenamic Acid [extracellular space] ⇌ Tolfenamic Acid [periplasm] | several | - | - | -
Telmisartan Glucuronide diffusion extracellular to periplasm | Telmisartan Glucuronide [extracellular space] ⇌ Telmisartan Glucuronide [periplasm] | several | - | - | -
Glucuronate transport in via proton symport Telmisartan Glucuronide, periplasmatic | proton [periplasm] + Telmisartan Glucuronide [periplasm] → proton [cytosol] + Telmisartan Glucuronide [cytosol] | several | - | - | -
beta-glucuronidase reaction product export Telmisartan, periplasmatic | Telmisartan [cytosol] → Telmisartan [periplasm] | several | - | - | -
Telmisartan diffusion extracellular to periplasm | Telmisartan [extracellular space] ⇌ Telmisartan [periplasm] | several | - | - | -
beta-glucuronidase reaction product export thiomethyl-conjugate-acetaminophen, periplasmatic | thiomethyl-conjugate-acetaminophen [cytosol] → thiomethyl-conjugate-acetaminophen [periplasm] | several | - | - | -
thiomethyl-conjugate-acetaminophen diffusion extracellular to periplasm | thiomethyl-conjugate-acetaminophen [extracellular space] ⇌ thiomethyl-conjugate-acetaminophen [periplasm] | several | - | - | -
Trimethylamine N-oxide diffusion extracellular to periplasm | Trimethylamine N-oxide [extracellular space] ⇌ Trimethylamine N-oxide [periplasm] | several | - | - | -
trimethylamine diffusion extracellular to periplasm | trimethylamine [extracellular space] ⇌ trimethylamine [periplasm] | several | - | - | -
Tolcapone N-Acetyl Amino Glucuronide diffusion extracellular to periplasm | Tolcapone N-Acetyl Amino Glucuronide [extracellular space] ⇌ Tolcapone N-Acetyl Amino Glucuronide [periplasm] | several | - | - | -
Glucuronate transport in via proton symport Tolcapone N-Acetyl Amino Glucuronide, periplasmatic | proton [periplasm] + Tolcapone N-Acetyl Amino Glucuronide [periplasm] → proton [cytosol] + Tolcapone N-Acetyl Amino Glucuronide [cytosol] | several | - | - | -
beta-glucuronidase reaction product export Tolcapone N-Acetyl Amino Metabolite, periplasmatic | Tolcapone N-Acetyl Amino Metabolite [cytosol] → Tolcapone N-Acetyl Amino Metabolite [periplasm] | several | - | - | -
Tolcapone N-Acetyl Amino Metabolite diffusion extracellular to periplasm | Tolcapone N-Acetyl Amino Metabolite [extracellular space] ⇌ Tolcapone N-Acetyl Amino Metabolite [periplasm] | several | - | - | -
Tolcapone Amine Glucuronide diffusion extracellular to periplasm | Tolcapone Amine Glucuronide [extracellular space] ⇌ Tolcapone Amine Glucuronide [periplasm] | several | - | - | -
Glucuronate transport in via proton symport Tolcapone Amine Glucuronide, periplasmatic | proton [periplasm] + Tolcapone Amine Glucuronide [periplasm] → proton [cytosol] + Tolcapone Amine Glucuronide [cytosol] | several | - | - | -
beta-glucuronidase reaction product export Tolcapone Amine Derivative, periplasmatic | Tolcapone Amine Derivative [cytosol] → Tolcapone Amine Derivative [periplasm] | several | - | - | -
Tolcapone Amine Derivative diffusion extracellular to periplasm | Tolcapone Amine Derivative [extracellular space] ⇌ Tolcapone Amine Derivative [periplasm] | several | - | - | -
Tolcapone 3-Beta-D-Glucuronide diffusion extracellular to periplasm | Tolcapone 3-Beta-D-Glucuronide [extracellular space] ⇌ Tolcapone 3-Beta-D-Glucuronide [periplasm] | several | - | - | -
Glucuronate transport in via proton symport Tolcapone 3-Beta-D-Glucuronide, periplasmatic | proton [periplasm] + Tolcapone 3-Beta-D-Glucuronide [periplasm] → proton [cytosol] + Tolcapone 3-Beta-D-Glucuronide [cytosol] | several | - | - | -
beta-glucuronidase reaction product export Tolcapone?Ñ?è, periplasmatic | Tolcapone [cytosol] → Tolcapone [periplasm] | several | - | - | -
Tolcapone?Ñ?è diffusion extracellular to periplasm | Tolcapone [extracellular space] ⇌ Tolcapone [periplasm] | several | - | - | -
beta-glucuronidase reaction product export Tempol Hydroxylamine, periplasmatic | Tempol Hydroxylamine [cytosol] → Tempol Hydroxylamine [periplasm] | several | - | - | -
Tempol Hydroxylamine diffusion extracellular to periplasm | Tempol Hydroxylamine [extracellular space] ⇌ Tempol Hydroxylamine [periplasm] | several | - | - | -
Tempol 1-O-Glucuronide And 4-O-Glucoside diffusion extracellular to periplasm | Tempol 1-O-Glucuronide And 4-O-Glucoside [extracellular space] ⇌ Tempol 1-O-Glucuronide And 4-O-Glucoside [periplasm] | several | - | - | -
Glucuronate transport in via proton symport Tempol 1-O-Glucuronide And 4-O-Glucoside, periplasmatic | proton [periplasm] + Tempol 1-O-Glucuronide And 4-O-Glucoside [periplasm] → proton [cytosol] + Tempol 1-O-Glucuronide And 4-O-Glucoside [cytosol] | several | - | - | -
Tempol 4-O-Glucuronide diffusion extracellular to periplasm | Tempol 4-O-Glucuronide [extracellular space] ⇌ Tempol 4-O-Glucuronide [periplasm] | several | - | - | -
Glucuronate transport in via proton symport Tempol 4-O-Glucuronide, periplasmatic | proton [periplasm] + Tempol 4-O-Glucuronide [periplasm] → proton [cytosol] + Tempol 4-O-Glucuronide [cytosol] | several | - | - | -
beta-glucuronidase reaction product export Tempol 4-O-Glucoside, periplasmatic | Tempol 4-O-Glucoside [cytosol] → Tempol 4-O-Glucoside [periplasm] | several | - | - | -
Tempol 4-O-Glucoside diffusion extracellular to periplasm | Tempol 4-O-Glucoside [extracellular space] ⇌ Tempol 4-O-Glucoside [periplasm] | several | - | - | -
Trehalose diffusion extracellular to periplasm | Trehalose [extracellular space] ⇌ Trehalose [periplasm] | several | - | - | -
trehalose transport via PEP:Pyr PTS, periplasmatic | Phosphoenolpyruvate [cytosol] + Trehalose [periplasm] → Pyruvate [cytosol] + alpha,alpha-Trehalose 6-phosphate [cytosol] | several | 2.7.1.69 | - | -
L-tryptophan diffusion extracellular to periplasm | L-tryptophan [extracellular space] ⇌ L-tryptophan [periplasm] | several | - | - | -
L-tryptophan reversible transport via proton symport, periplasmatic | proton [periplasm] + L-tryptophan [periplasm] ⇌ proton [cytosol] + L-tryptophan [cytosol] | several | - | - | -
thiomethyl-sulphoxide-acetaminophen-glucuronide diffusion extracellular to periplasm | thiomethyl-sulphoxide-acetaminophen-glucuronide [extracellular space] ⇌ thiomethyl-sulphoxide-acetaminophen-glucuronide [periplasm] | several | - | - | -
Glucuronate transport in via proton symport thiomethyl-sulphoxide-acetaminophen-glucuronide, periplasmatic | proton [periplasm] + thiomethyl-sulphoxide-acetaminophen-glucuronide [periplasm] → proton [cytosol] + thiomethyl-sulphoxide-acetaminophen-glucuronide [cytosol] | several | - | - | -
thiosulfate(2-) diffusion extracellular to periplasm | thiosulfate(2-) [extracellular space] ⇌ thiosulfate(2-) [periplasm] | several | - | - | -
thiosulfate transport via ABC system, periplasmatic | ATP [cytosol] + Water [cytosol] + thiosulfate(2-) [periplasm] → ADP [cytosol] + proton [cytosol] + hydrogenphosphate [cytosol] + thiosulfate(2-) [cytosol] | several | 3.6.3.25 | - | -
tetradecanoate (n-C14:0) diffusion extracellular to periplasm | tetradecanoate (n-C14:0) [extracellular space] ⇌ tetradecanoate (n-C14:0) [periplasm] | several | - | - | -
Tetradecanoate transport via proton symport, periplasmatic | proton [periplasm] + tetradecanoate (n-C14:0) [periplasm] → proton [cytosol] + tetradecanoate (n-C14:0) [cytosol] | several | - | - | -
L-tyrosine diffusion extracellular to periplasm | L-tyrosine [extracellular space] ⇌ L-tyrosine [periplasm] | several | - | - | -
L-tyrosine reversible transport via proton symport, periplasmatic | proton [periplasm] + L-tyrosine [periplasm] ⇌ proton [cytosol] + L-tyrosine [cytosol] | several | - | - | -
uracil diffusion extracellular to periplasm | uracil [extracellular space] ⇌ uracil [periplasm] | several | - | - | -
uracil transport in via proton symport, periplasmatic | proton [periplasm] + uracil [periplasm] → proton [cytosol] + uracil [cytosol] | several | - | - | -
Uridine diffusion extracellular to periplasm | Uridine [extracellular space] ⇌ Uridine [periplasm] | several | - | - | -
Uridine Transport in via Proton Symport Reversible, periplasmatic | proton [periplasm] + Uridine [periplasm] ⇌ proton [cytosol] + Uridine [cytosol] | several | - | - | -
Uridine Transport in via Sodium Symport, periplasmatic | Sodium [periplasm] + Uridine [periplasm] → Sodium [cytosol] + Uridine [cytosol] | several | - | - | -
L-valine diffusion extracellular to periplasm | L-valine [extracellular space] ⇌ L-valine [periplasm] | several | - | - | -
L-valine transport via ABC system, periplasmatic | ATP [cytosol] + Water [cytosol] + L-valine [periplasm] → ADP [cytosol] + proton [cytosol] + hydrogenphosphate [cytosol] + L-valine [cytosol] | several | - | - | -
L-valine reversible transport via proton symport, periplasmatic | proton [periplasm] + L-valine [periplasm] ⇌ proton [cytosol] + L-valine [cytosol] | several | - | - | -
Xanthine diffusion extracellular to periplasm | Xanthine [extracellular space] ⇌ Xanthine [periplasm] | several | - | - | -
xanthine transport in via proton symport, periplasmatic | proton [periplasm] + Xanthine [periplasm] → proton [cytosol] + Xanthine [cytosol] | several | - | - | -
xanthosine diffusion extracellular to periplasm | xanthosine [extracellular space] ⇌ xanthosine [periplasm] | several | - | - | -
Xanthosine transport via proton symport (periplasm), periplasmatic | proton [periplasm] + xanthosine [periplasm] ⇌ proton [cytosol] + xanthosine [cytosol] | several | - | - | -
aldehydo-D-xylose diffusion extracellular to periplasm | aldehydo-D-xylose [extracellular space] ⇌ aldehydo-D-xylose [periplasm] | several | - | - | -
D-xylose transport via ABC system, periplasmatic | ATP [cytosol] + Water [cytosol] + aldehydo-D-xylose [periplasm] → ADP [cytosol] + proton [cytosol] + hydrogenphosphate [cytosol] + aldehydo-D-xylose [cytosol] | several | - | - | -
D-Xylose Reversible Transport, periplasmatic | aldehydo-D-xylose [periplasm] ⇌ aldehydo-D-xylose [cytosol] | several | - | - | -
Zinc diffusion extracellular to periplasm | Zinc [extracellular space] ⇌ Zinc [periplasm] | several | - | - | -
zinc transport via ABC system, periplasmatic | ATP [cytosol] + Water [cytosol] + Zinc [periplasm] → ADP [cytosol] + proton [cytosol] + hydrogenphosphate [cytosol] + Zinc [cytosol] | several | 3.6.3.5 | - | -

Subsystem: Transport, periplasmatic